One subsystem of AGORA2 Bacillus atrophaeus C89, a genome-scale metabolic model of Bacillus atrophaeus C89, version 2.01: 3 reactions and 3 genes.

1. 2-Isopentenyl-diphosphate:ATP delta2-isopentenyltransferase
   ATP + Dimethylallyl diphosphate + proton ⇌ Isopentenyladenosine-5-triphosphate + Diphosphate  (cytosol)
   Genes: WP_003328546.1 or UY9_RS17350

2. 2-Isopentenyl-diphosphate:ADP delta2-isopentenyltransferase
   ADP + Dimethylallyl diphosphate + proton ⇌ Isopnetenyladenosine-5-diphosphate + Diphosphate  (cytosol)
   Genes: UY9_RS17350 or WP_003328546.1

3. Thiazole tautomerase (TenI)
   2-[(2R,5Z)-2-Carboxy-4-methylthiazol-5(2H)-ylidene]ethyl phosphate ⇌ 4-Methyl-5-[2-(phosphonooxy)ethyl]-1,3-thiazole-2-carboxylate  (cytosol)
   Genes: 334727.3.2620_3.peg

Genes: WP_003328546.1, UY9_RS17350, 334727.3.2620_3.peg

Subsystem: Zeatin biosynthesis